Cardiolipin Biosynthesis CL(i-12:0/i-24:0/i-24:0/i-14:0) (SMP0054928, PW055836)

Organism: Homo sapiens
Category: Disease

Description:
Cardiolipin (CL) is an important component of the inner mitochondrial membrane where it constitutes about 20% of the total lipid composition. It is essential for the optimal function of numerous enzymes that are involved in mitochondrial energy metabolism. (Wikipedia) Cardiolipin biosynthesis occurs mainly in the mitochondria, but there also exists an alternative synthesis route for CDP-diacylglycerol that takes place in the endoplasmic reticulum. This second route may supplement this pathway. All membrane-localized enzymes are coloured dark green in the image. First, dihydroxyacetone phosphate (or glycerone phosphate) from glycolysis is used by the cytosolic enzyme glycerol-3-phosphate dehydrogenase [NAD(+)] to synthesize sn-glycerol 3-phosphate. Second, the mitochondrial outer membrane enzyme glycerol-3-phosphate acyltransferase esterifies an acyl-group to the sn-1 position of sn-glycerol 3-phosphate to form 1-acyl-sn-glycerol 3-phosphate (lysophosphatidic acid or LPA). Third, the enzyme 1-acyl-sn-glycerol-3-phosphate acyltransferase converts LPA into phosphatidic acid (PA or 1,2-diacyl-sn-glycerol 3-phosphate) by esterifying an acyl-group to the sn-2 position of the glycerol backbone. PA is then transferred to the inner mitochondrial membrane to continue cardiolipin synthesis. Fourth, magnesium-dependent phosphatidate cytidylyltransferase catalyzes the conversion of PA into CDP-diacylglycerol. Fifth, CDP-diacylglycerol--glycerol-3-phosphate 3-phosphatidyltransferase synthesizes phosphatidylglycerophosphate (PGP). Sixth, phosphatidylglycerophosphatase and protein-tyrosine phosphatase dephosphorylates PGP to form phosphatidylglycerol (PG). Last, cardiolipin synthase catalyzes the synthesis of cardiolipin by transferring a phosphatidyl group from a second CDP-diacylglycerol to PG. It requires a divalent metal cation cofactor. Newly synthesized cardiolipins undergo remodeling, a process carried out by the enzyme tafazzin. A mutated tafazzin gene disrupts this post-synthetic remodeling and causes Barth syndrome (BTHS), an X-linked human disease (PMID: 16973164). BTHS patients seem to lack acyl specificity and consequently, many potential cardiolipin species can exist (PMID: 16226238).

Steps:
1. NADH + Dihydroxyacetone phosphate + Hydrogen Ion => NAD + Glycerol 3-phosphate; catalysed by Glycerol-3-phosphate dehydrogenase [NAD(+)], cytoplasmic (GPD1)
2. Isododecanoyl-CoA + Glycerol 3-phosphate => Coenzyme A + LPA(i-12:0/0:0); catalysed by Glycerol-3-phosphate acyltransferase 1, mitochondrial (GPAM)
3. LPA(i-12:0/0:0) + Isotetracosanoyl-CoA => Coenzyme A + PA(i-12:0/i-24:0); catalysed by 1-acyl-sn-glycerol-3-phosphate acyltransferase epsilon (AGPAT5)
4. PA(i-12:0/i-24:0) + Cytidine triphosphate => CDP-DG(i-12:0/i-24:0) + Pyrophosphate; catalysed by Phosphatidate cytidylyltransferase 2 (CDS2); EC 2.7.7.41
5. CDP-DG(i-12:0/i-24:0) + Glycerol 3-phosphate => Cytidine monophosphate + PGP(i-12:0/i-24:0); catalysed by CDP-diacylglycerol--glycerol-3-phosphate 3-phosphatidyltransferase, mitochondrial (PGS1); EC 2.7.8.5
6. Water + PGP(i-12:0/i-24:0) => PG(i-12:0/i-24:0) + Phosphate; catalysed by Phosphatidylglycerophosphatase and protein-tyrosine phosphatase 1 (PTPMT1)
7. PG(i-12:0/i-24:0) + CDP-DG(i-24:0/i-14:0) => Cytidine monophosphate + CL(i-12:0/i-24:0/i-24:0/i-14:0); catalysed by Cardiolipin synthase (CRLS1)

Linked pathways:
Glycolysis via Dihydroxyacetone phosphate

Proteins:
Phosphatidate cytidylyltransferase 2 (CDS2, O95674); Cardiolipin synthase (CRLS1, Q9UJA2); CDP-diacylglycerol--glycerol-3-phosphate 3-phosphatidyltransferase, mitochondrial (PGS1, Q32NB8); Glycerol-3-phosphate acyltransferase 1, mitochondrial (GPAM, Q9HCL2); Glycerol-3-phosphate dehydrogenase [NAD(+)], cytoplasmic (GPD1, P21695); Phosphatidylglycerophosphatase and protein-tyrosine phosphatase 1 (PTPMT1, Q8WUK0); 1-acyl-sn-glycerol-3-phosphate acyltransferase epsilon (AGPAT5, Q9NUQ2)

Metabolites:
CDP-DG(i-12:0/i-24:0); CDP-DG(i-24:0/i-14:0); CL(i-12:0/i-24:0/i-24:0/i-14:0); Coenzyme A; Cytidine monophosphate; Cytidine triphosphate; Dihydroxyacetone phosphate; Glycerol 3-phosphate; Hydrogen Ion; Isododecanoyl-CoA; Isotetracosanoyl-CoA; LPA(i-12:0/0:0); NAD; NADH; PA(i-12:0/i-24:0); PG(i-12:0/i-24:0); PGP(i-12:0/i-24:0); Phosphate; Pyrophosphate; Water

References:
PMID 16678169, PMID 21173190, PMID 22409430, PMID 18238778, PMID 16460752, PMID 24549054, PMID 7772607, PMID 14702039, PMID 17974005